Peptide metabolism in Clostridium clostridioforme 2 1 49FAA
Subsystem of AGORA2 Clostridium clostridioforme 2 1 49FAA, a genome-scale metabolic model of Clostridium clostridioforme 2 1 49FAA, version 2.01. It holds 19 reactions and 4 genes.

1. alpha-amino acid:NAD+ oxidoreductase (deaminating) (AAAOR)
   alpha-Amino acid + H2O + NAD+ <=> 2-Oxocarboxylate + NADH + Ammonium  (cytosol)
   Genes: WP_003525383.1

2. Hydrolysis of L-alanyl-L-aspartate (ALAASP1c), EC 3.4.11.23
   L-alanyl-L-aspartate + H2O <=> L-alanine + L-aspartate  (cytosol)
   Genes: HMPREF9467_RS15475 or HMPREF9467_RS08225 or HMPREF9467_RS17085
   MetaNetX MNXR63966

3. Hydrolysis of L-alanyl-L-glutamine (ALAGLN1c), EC 3.4.11.23
   L-alanyl-L-glutamine + H2O <=> L-alanine + L-glutamine  (cytosol)
   Genes: HMPREF9467_RS15475 or HMPREF9467_RS08225 or HMPREF9467_RS17085
   MetaNetX MNXR63967

4. Hydrolysis of L-alanyl-L-glutamate (ALAGLU1c), EC 3.4.11.23
   L-alanyl-L-glutamate + H2O <=> L-alanine + L-glutamate  (cytosol)
   Genes: HMPREF9467_RS15475 or HMPREF9467_RS08225 or HMPREF9467_RS17085
   MetaNetX MNXR46338

5. Hydrolysis of L-alanylglycine (ALAGLY1c), EC 3.4.11.23
   L-alanylglycine + H2O <=> L-alanine + Glycine  (cytosol)
   Genes: HMPREF9467_RS15475 or HMPREF9467_RS08225 or HMPREF9467_RS17085
   MetaNetX MNXR63968

6. Hydrolysis of L-alanyl-L-histidine (ALAHIS1c), EC 3.4.11.23
   L-alanyl-L-histidine + H2O <=> L-alanine + L-histidine  (cytosol)
   Genes: HMPREF9467_RS15475 or HMPREF9467_RS08225 or HMPREF9467_RS17085
   MetaNetX MNXR63969

7. Hydrolysis of L-alanyl-L-leucine (ALALEU1c), EC 3.4.11.23
   L-alanyl-L-leucine + H2O <=> L-alanine + L-leucine  (cytosol)
   Genes: HMPREF9467_RS15475 or HMPREF9467_RS08225 or HMPREF9467_RS17085
   MetaNetX MNXR14387

8. Hydrolysis of L-alanyl-L-threonine (ALATHR1c), EC 3.4.11.23
   L-alanyl-L-threonine + H2O <=> L-alanine + L-threonine  (cytosol)
   Genes: HMPREF9467_RS15475 or HMPREF9467_RS08225 or HMPREF9467_RS17085
   MetaNetX MNXR80879

9. Hydrolysis of L-methionyl-L-alanine (METALA1c), EC 3.4.11.23
   H2O + L-methionyl-L-alanine <=> L-alanine + L-methionine  (cytosol)
   Genes: HMPREF9467_RS15475 or HMPREF9467_RS08225 or HMPREF9467_RS17085
   MetaNetX MNXR80876

10. Hydrolysis of Glycyl-L-methionine (GLYMET1c), EC 3.4.11.23
   Glycyl-L-methionine + H2O <=> Glycine + L-methionine  (cytosol)
   Genes: HMPREF9467_RS15475 or HMPREF9467_RS08225 or HMPREF9467_RS17085
   MetaNetX MNXR63965

11. Hydrolysis of Glycyl-L-asparagine (GLYASN1c), EC 3.4.11.23
   Glycyl-L-asparagine + H2O <=> L-asparagine + Glycine  (cytosol)
   Genes: HMPREF9467_RS15475 or HMPREF9467_RS08225 or HMPREF9467_RS17085
   MetaNetX MNXR63971

12. Hydrolysis of Glycyl-L-aspartate (GLYASP1c), EC 3.4.11.23
   Glycyl-L-aspartate + H2O <=> L-aspartate + Glycine  (cytosol)
   Genes: HMPREF9467_RS15475 or HMPREF9467_RS08225 or HMPREF9467_RS17085
   MetaNetX MNXR63975

13. Hydrolysis of Glycyl-L-glutamine (GLYGLN1c), EC 3.4.11.23
   Glycyl-L-glutamine + H2O <=> L-glutamine + Glycine  (cytosol)
   Genes: HMPREF9467_RS15475 or HMPREF9467_RS08225 or HMPREF9467_RS17085
   MetaNetX MNXR63972

14. Hydrolysis of Glycyl-L-glutamate (GLYGLU1c), EC 3.4.11.23
   Glycyl-L-glutamate + H2O <=> L-glutamate + Glycine  (cytosol)
   Genes: HMPREF9467_RS15475 or HMPREF9467_RS08225 or HMPREF9467_RS17085
   MetaNetX MNXR63973

15. Hydrolysis of Glycylleucine (GLYLEUHYDROc), EC 3.4.11.2
   Glycylleucine + H2O <=> Glycine + L-leucine  (cytosol)
   Genes: HMPREF9467_RS15475 or HMPREF9467_RS08225 or HMPREF9467_RS17085
   MetaNetX MNXR100349

16. Hydrolysis of Glycylphenylalanine (GLYPHEHYc), EC 3.4.11.2
   Glycylphenylalanine + H2O <=> Glycine + L-phenylalanine  (cytosol)
   Genes: HMPREF9467_RS15475 or HMPREF9467_RS08225 or HMPREF9467_RS17085
   MetaNetX MNXR100357

17. Hydrolysis of Prolylglycine (GLYPROPRO1c), EC 3.4.13.18
   Glycylproline + H2O <=> Glycine + L-proline  (cytosol)
   Genes: HMPREF9467_RS15475 or HMPREF9467_RS08225 or HMPREF9467_RS17085
   MetaNetX MNXR100360

18. Hydrolysis of Glycyl-L-tyrosine (GLYTYR1c), EC 3.4.11.23
   Glycyl-L-tyrosine + H2O <=> Glycine + L-tyrosine  (cytosol)
   Genes: HMPREF9467_RS15475 or HMPREF9467_RS08225 or HMPREF9467_RS17085
   MetaNetX MNXR29607

19. Gly-Cys aminopeptidase (AMPTASEGC)
   Gly-Cys + H2O => L-cysteine + Glycine  (cytosol)
   Genes: HMPREF9467_RS15475 or HMPREF9467_RS08225 or HMPREF9467_RS17085
   MetaNetX MNXR29604